filtered-Reactions.tbl (DriesClose/Validation-PaRMMoSaHN): chitin derivatives degradation
Organism: an organism or community that the file does not name
5 reactions and 3 genes.

reaction | equation | compartment | EC | gene rule | PMID
rxn01484_c0: N-Acetyl-D-glucosamine-6-phosphate amidohydrolase | H2O + N-Acetyl-D-glucosamine 6-phosphate -> Acetate + D-Glucosamine phosphate | cytosol | 3.5.1.25, 3.5.1.80 | EGBHEG_08640 | -
rxn03504_c0: N-Acetyl-D-galactosamine 6-phosphate amidohydrolase | H2O + N-Acetyl-D-galactosamine 6-phosphate <-> Acetate + D-Galactosamine 6-phosphate | cytosol | 3.5.1.25, 3.5.1.80 | EGBHEG_08640 | -
rxn00552_c0: D-glucosamine-6-phosphate aminohydrolase (ketol isomerizing) | H2O + D-Glucosamine phosphate -> NH3 + D-fructose-6-phosphate | cytosol | 3.5.99.6, 5.3.1.10 | EGBHEG_08650 | -
rxn15061_c0: D-glucosamine-6-phosphate aminohydrolase (ketol isomerizing) | H2O + D-Glucosamine phosphate -> NH3 + 6-O-phosphonato-beta-D-fructofuranose | cytosol | 3.5.99.6, 5.3.1.10 | EGBHEG_08650 | -
rxn01505_c0: N-Acetyl-D-glucosamine 1-phosphate 1,6-phosphomutase | N-Acetyl-D-glucosamine 6-phosphate <-> N-Acetyl-D-glucosamine1-phosphate | cytosol | 5.4.2.3, 2.7.5.2 | EGBHEG_23970 | -

Genes: EGBHEG_08650, EGBHEG_08640, EGBHEG_23970